Citrate cycle (TCA cycle) in Candidatus Carsonella ruddii HT isolate Thao2000
Subsystem of Path2Models BMID000000142723, a genome-scale metabolic model of Candidatus Carsonella ruddii HT isolate Thao2000. It holds 8 reactions and 4 genes.
The model assigns no subsystems; reactions are grouped by the KEGG pathway of their KEGG reaction, so a group may be only a fragment of its pathway. Arrows are two-way because the pipeline did not curate directions.

1. Succinate:CoA ligase (ADP-forming), EC 6.2.1.4, 6.2.1.5
   ADP + phosphate + succinyl-CoA(5-) <-> CoA + succinate(2-) + ATP  (intracellular)
   Genes: A355_0118 or A355_0119

2. Succinate:CoA ligase (GDP-forming), EC 6.2.1.4
   H(+) + CoA + succinate(2-) + GTP <-> GDP(2-) + phosphate + succinyl-CoA(5-)  (intracellular)
   Genes: A355_0118 or A355_0119

3. Succinate:CoA ligase (IDP-forming), EC 6.2.1.4
   H(+) + phosphate + IDP + succinyl-CoA(5-) <-> CoA + succinate(2-) + ITP(3-)  (intracellular)
   Genes: A355_0118 or A355_0119

4. pyruvate:ferredoxin 2-oxidoreductase (CoA-acetylating), EC 1.2.7.-, 1.2.7.1
   H(+) + CO(2) + reduced ferredoxin + acetyl-CoA(4-) <-> CoA + oxidized ferredoxin + pyruvate  (intracellular)
   Genes: A355_0123

5. pyruvate:thiamin diphosphate acetaldehydetransferase (decarboxylating), EC 1.2.4.1, 2.2.1.6, 4.1.1.1
   H(+) + H(+) + pyruvate + Thiamine diphosphate <-> CO(2) + 2-Hydroxyethyl-ThPP  (intracellular)
   Genes: A355_0155 or A355_0123

6. R03270, EC 1.2.4.1
   H(+) + [Dihydrolipoyllysine-residue acetyltransferase] S-acetyldihydrolipoyllysine + Thiamine diphosphate <-> 2-Hydroxyethyl-ThPP + Enzyme N6-(lipoyl)lysine  (intracellular)
   Genes: A355_0123

7. enzyme N6-(dihydrolipoyl)lysine:NAD+ oxidoreductase, EC 1.8.1.4
   H(+) + NADH(2-) + Enzyme N6-(lipoyl)lysine <-> dihydrolipoylprotein + NAD(+)  (intracellular)
   Genes: A355_0123

8. acetyl-CoA:enzyme N6-(dihydrolipoyl)lysine S-acetyltransferase, EC 2.3.1.12
   dihydrolipoylprotein + acetyl-CoA(4-) <-> CoA + [Dihydrolipoyllysine-residue acetyltransferase] S-acetyldihydrolipoyllysine  (intracellular)
   Genes: A355_0123